Organism: Rattus norvegicus
Category: Metabolic
Propagated by homology from PW019657

Summary
A triglyceride (TG, triacylglycerol, TAG, or triacylglyceride) is an ester derived from glycerol and three fatty acids. Triglycerides are the main constituents of body fat in humans and other animals, as well as vegetable fat. They are also present in the blood to enable the bidirectional transference of adipose fat and blood glucose from the liver, and are a major component of human skin oils (Wikipedia). De novo biosynthesis of triglycerides is also known as the phosphatidic acid pathway, and it is mainly associated with the liver and adipose tissue. All membrane-localized enzymes are coloured dark green in the image. First, dihydroxyacetone phosphate (or glycerone phosphate) from glycolysis is used by the cytosolic enzyme glycerol-3-phosphate dehydrogenase [NAD(+)] to synthesize sn-glycerol 3-phosphate. Second, the mitochondrial outer membrane enzyme glycerol-3-phosphate acyltransferase esterifies an acyl-group to the sn-1 position of sn-glycerol 3-phosphate to form 1-acyl-sn-glycerol 3-phosphate (lysophosphatidic acid or LPA). The next three steps are localized to the endoplasmic reticulum membrane. The enzyme 1-acyl-sn-glycerol-3-phosphate acyltransferase converts LPA into phosphatidic acid (1,2-diacyl-sn-glycerol 3-phosphate) by esterifying an acyl-group to the sn-2 position of the glycerol backbone. Next, magnesium-dependent phosphatidate phosphatase catalyzes the conversion of phosphatidic acid into diacylglycerol. Last, the enzyme diacylglycerol O-acyltransferase synthesizes triacylglycerol from diacylglycerol and a fatty acyl-CoA.

Reactions
1. NADH + Dihydroxyacetone phosphate + Hydrogen Ion => NAD + Glycerol 3-phosphate; catalysed by Glycerol-3-phosphate dehydrogenase [NAD(+)], cytoplasmic (Gpd1l)
2. Stearoyl-CoA + Glycerol 3-phosphate => Coenzyme A + LPA(18:0/0:0); catalysed by Glycerol-3-phosphate acyltransferase 2, mitochondrial (Gpat2)
3. Transport: LPA(18:0/0:0) [Mitochondrial Outer Membrane] => LPA(18:0/0:0) [Endoplasmic Reticulum Membrane]
4. LPA(18:0/0:0) + Eicosatetraenoyl-CoA => Coenzyme A + PA(18:0/20:4(8Z,11Z,14Z,17Z)); catalysed by 1-acylglycerol-3-phosphate O-acyltransferase 1
5. Water + PA(18:0/20:4(8Z,11Z,14Z,17Z)) => DG(18:0/20:4(8Z,11Z,14Z,17Z)/0:0) + Phosphate; catalysed by Lipin 2
6. DG(18:0/20:4(8Z,11Z,14Z,17Z)/0:0) + Docosadienoyl-CoA => TG(18:0/20:4(8Z,11Z,14Z,17Z)/22:2(13Z,16Z)) + Coenzyme A; catalysed by Diacylglycerol O-acyltransferase (Dgat1)

Linked pathways
Glycolysis via Dihydroxyacetone phosphate

Proteins
Glycerol-3-phosphate dehydrogenase [NAD(+)] (Gpd1l, D3ZAP9); Glycerol-3-phosphate acyltransferase 2, mitochondrial (Gpat2, D3ZI76); 1-acylglycerol-3-phosphate O-acyltransferase 1; Lipin 2; Diacylglycerol O-acyltransferase 1 (Dgat1, Q9ERM3)

Metabolites
Coenzyme A; DG(18:0/20:4(8Z,11Z,14Z,17Z)/0:0); Dihydroxyacetone phosphate; Docosadienoyl-CoA; Eicosatetraenoyl-CoA; Glycerol 3-phosphate; Hydrogen Ion; LPA(18:0/0:0); NAD; NADH; PA(18:0/20:4(8Z,11Z,14Z,17Z)); Phosphate; Stearoyl-CoA; TG(18:0/20:4(8Z,11Z,14Z,17Z)/22:2(13Z,16Z)); Water

Pathway: De Novo Triacylglycerol Biosynthesis TG(18:0/20:4(8Z,11Z,14Z,17Z)/22:2(13Z,16Z)) (SMP0090056, PW091076)